AGORA2 Escherichia coli M718: Nitrogen metabolism
Organism: Escherichia coli M718
7 reactions and 6 genes.

1. carbamate hydro-lyase, EC 4.2.1.104
   Cyanate + H2O → Carbamate  (cytosol)
   Genes: ECJG_RS21990

2. carbamate hydro-lyase, EC 4.2.1.104
   Carbamate + 2 H+ ⇌ CO2 + Ammonium  (cytosol)
   Genes: ECJG_RS21990

3. Cyanate C-N-lyase
   Cyanate + H+ + Bicarbonate ⇌ Carbamate + CO2  (cytosol)
   Genes: ECJG_RS21990

4. NADH:hydroxylamine oxidoreductase
   H2O + NAD+ + Ammonium ⇌ 2 H+ + Hydroxylamine + NADH  (cytosol)
   Genes: ECJG_RS19145 or WP_000458821.1

5. nitric oxide dioxygenase, EC 1.14.12.17
   NADH + 2 Nitric oxide + 2 O2 → H+ + NAD+ + 2 Nitrate  (cytosol)
   Genes: 656419.3.3324_88.peg

6. nitric oxide dioxygenase, EC 1.14.12.17
   NADPH + 2 Nitric oxide + 2 O2 → H+ + NADP+ + 2 Nitrate  (cytosol)
   Genes: 656419.3.3324_88.peg

7. Ureidoglycolate hydrolase, EC 3.5.3.19
   H2O + 2 H+ + (-)-Ureidoglycolate → CO2 + glyoxylate + 2 Ammonium  (cytosol)
   Genes: ECJG_RS21140 or WP_000776400.1